# Toluene degradation - Synechococcus sp. KORDI-52
KEGG pathway synd00623
Organism: Synechococcus sp. KORDI-52 (Prokaryotes > Bacteria > Cyanobacteriota > Synechococcus)
The steps and any description are KEGG's general ones. This genome's genes are matched to them by orthology.
Class: Metabolism > Xenobiotics biodegradation and metabolism

[Reactions]
* 3-Chloro-2-methyldienelactone => 3-Chloro-2-methylmaleylacetate. 3-Chloro-2-methyldienelactone + H2O <=> 3-Chloro-2-methylmaleylacetate (R09220, EC 3.1.1.45). Catalysed by carboxymethylenebutenolidase: KR52_02045.
* 2-Chloro-5-methyl-cis-dienelactone => 2-Chloro-5-methylmaleylacetate. 2-Chloro-5-methyl-cis-dienelactone + H2O <=> 2-Chloro-5-methylmaleylacetate (R09222, EC 3.1.1.45). Catalysed by carboxymethylenebutenolidase: KR52_02045.
